One subsystem of EMBL GEMs Oceanobacillus jeddahense S5, a genome-scale metabolic model of Oceanobacillus jeddahense S5: 10 reactions and 6 genes.
The model file names no subsystems; reactions are grouped by the subsystem or pathway that their identifiers have in BiGG, VMH, KEGG or MetaCyc, so a group may be only a fragment of its pathway.

- H2O + Two linked disacharide pentapeptide and tripeptide murein units (uncrosslinked, middle of chain) -> D-Alanine + Two linked disacharide tetrapeptide and tripeptide murein units (uncrosslinked, middle of chain) in the periplasm. Murein D,D-carboxypeptidase (murein5p3p) (periplasm) (EC 3.4.16.4), encoded by WP_040977693.1 or WP_040981851.1.
- 2 Undecaprenyl-diphospho-N-acetylmuramoyl-(N-acetylglucosamine)-L-ala-D-glu-meso-2,6-diaminopimeloyl-D-ala-D-ala [cytosol] -> 2 H+ [cytosol] + 2 Undecaprenyl diphosphate [cytosol] + Two linked disacharide pentapeptide murein units (uncrosslinked, middle of chain) [periplasm]. Murein polymerizing transglycosylase, encoded by WP_040978207.1 or WP_040979938.1.
- Two linked disacharide pentapeptide murein units (uncrosslinked, middle of chain) -> D-Alanine + Two disacharide linked murein units, pentapeptide crosslinked tetrapeptide (A2pm->D-ala) (middle of chain) in the periplasm. Murein crosslinking transpeptidase 1A:(A2pm->D-ala) (periplasm), encoded by WP_040978799.1 or WP_052400728.1.
- H2O + Two disacharide linked murein units, pentapeptide crosslinked tetrapeptide (A2pm->D-ala) (middle of chain) -> D-Alanine + Two disacharide linked murein units, tetrapeptide corsslinked tetrapeptide (A2pm->D-ala) (middle of chain) in the periplasm. Murein D,D-carboxypeptidase (murein5px4p) (periplasm) (EC 3.4.16.4), encoded by WP_040977693.1 or WP_040981851.1.
- Two linked disacharide pentapeptide murein units (uncrosslinked, middle of chain) -> D-Alanyl-D-alanine + Two disacharide linked murein units, pentapeptide corsslinked tripeptide (A2pm->A2pm) (middle of chain) in the periplasm. Murein crosslinking transpeptidase 1B:(A2pm->A2pm) (periplasm), encoded by WP_052400728.1.
- H2O + Two linked disacharide pentapeptide murein units (uncrosslinked, middle of chain) -> D-Alanine + Two linked disacharide pentapeptide and tetrapeptide murein units (uncrosslinked, middle of chain) in the periplasm. Murein D,D-carboxypeptidase (murein5p5p) (periplasm) (EC 3.4.16.4), encoded by WP_040977693.1 or WP_040981851.1.
- H2O + Two linked disacharide pentapeptide and tetrapeptide murein units (uncrosslinked, middle of chain) -> D-Alanine + Two linked disacharide tetrapeptide murein units (uncrosslinked, middle of chain) in the periplasm. Murein D,D-carboxypeptidase (murein5p4p) (periplasm) (EC 3.4.16.4), encoded by WP_040977693.1 or WP_040981851.1.
- Undecaprenyl-diphospho-N-acetylmuramoyl-(N-acetylglucosamine)-L-ala-D-glu-meso-2,6-diaminopimeloyl-D-ala-D-ala [cytosol] + Two linked disacharide pentapeptide murein units (uncrosslinked, middle of chain) [periplasm] -> H+ [cytosol] + Undecaprenyl diphosphate [cytosol] + Three linked disacharide pentapeptide murein units (uncrosslinked, middle of chain) [periplasm]. Murein polymerizing transglycosylase 2 (three linked units), no gene assigned.
- Three linked disacharide pentapeptide murein units (uncrosslinked, middle of chain) -> 2 D-Alanine + Three disacharide linked murein units (pentapeptide crosslinked tetrapeptide (A2pm->D-ala) tetrapeptide corsslinked tetrapeptide (A2pm->D-ala)) (middle of chain) in the periplasm. Murein crosslinking transpeptidase 1A:(A2pm->D-ala) (periplasm), encoded by WP_040978799.1 or WP_052400728.1.
- H2O + Three disacharide linked murein units (pentapeptide crosslinked tetrapeptide (A2pm->D-ala) tetrapeptide corsslinked tetrapeptide (A2pm->D-ala)) (middle of chain) -> D-Alanine + Three disacharide linked murein units (tetrapeptide crosslinked tetrapeptide (A2pm->D-ala) & tetrapeptide corsslinked tetrapeptide (A2pm->D-ala)) (middle of chain) in the periplasm. Murein D,D-carboxypeptidase (murein5px4px4p) (periplasm) (EC 3.4.16.4), encoded by WP_040977693.1 or WP_040981851.1.

Subsystem: Murein Biosynthesis